Metabolic pathways - Thermosipho sp. 1063 (part 1 of 4)
KEGG pathway thp01100
Organism: Thermosipho sp. 1063 (Prokaryotes > Bacteria > Thermotogota > Thermosipho)
Projected from a reference pathway through KEGG orthologs, so not all of it need apply to this organism.
Class: Pathway map

Fatty acid biosynthesis, elongation (module M00083, complete in this genome):
(1) Acetyl-[acyl-carrier protein] + Malonyl-[acyl-carrier protein] <=> Acetoacetyl-[acp]. Acetyl-[acyl-carrier protein] + Malonyl-[acyl-carrier protein] <=> Acetoacetyl-[acp] + CO2 + Acyl-carrier protein (R04355, EC 2.3.1.179). Catalysed by 3-oxoacyl-[acyl-carrier-protein] synthase II: BG95_08365.
(2) Acetoacetyl-[acp] <=> (3R)-3-Hydroxybutanoyl-[acyl-carrier protein]. (3R)-3-Hydroxybutanoyl-[acyl-carrier protein] + NADP+ <=> Acetoacetyl-[acp] + NADPH + H+ (R04533, EC 1.1.1.100). Catalysed by 3-oxoacyl-[acyl-carrier protein] reductase: BG95_00730.
(3) (3R)-3-Hydroxybutanoyl-[acyl-carrier protein] <=> But-2-enoyl-[acyl-carrier protein]. (3R)-3-Hydroxybutanoyl-[acyl-carrier protein] <=> But-2-enoyl-[acyl-carrier protein] + H2O (R04428, EC 4.2.1.59). Catalysed by 3-hydroxyacyl-[acyl-carrier-protein] dehydratase: BG95_08360.
(4) But-2-enoyl-[acyl-carrier protein] <=> Butyryl-[acp]. Butyryl-[acp] + NAD+ <=> But-2-enoyl-[acyl-carrier protein] + NADH + H+ (R04429, EC 1.3.1.9). Catalysed by enoyl-[acyl-carrier protein] reductase II: BG95_08355.
(5) Butyryl-[acp] + Malonyl-[acyl-carrier protein] <=> 3-Oxohexanoyl-[acp]. Butyryl-[acp] + Malonyl-[acyl-carrier protein] <=> 3-Oxohexanoyl-[acp] + CO2 + Acyl-carrier protein (R04952, EC 2.3.1.179). Catalysed by 3-oxoacyl-[acyl-carrier-protein] synthase II: BG95_08365.
(6) 3-Oxohexanoyl-[acp] <=> (3R)-3-Hydroxyhexanoyl-[acyl-carrier protein]. (3R)-3-Hydroxyhexanoyl-[acyl-carrier protein] + NADP+ <=> 3-Oxohexanoyl-[acp] + NADPH + H+ (R04953, EC 1.1.1.100). Catalysed by 3-oxoacyl-[acyl-carrier protein] reductase: BG95_00730.
(7) (3R)-3-Hydroxyhexanoyl-[acyl-carrier protein] <=> trans-Hex-2-enoyl-[acp]. (3R)-3-Hydroxyhexanoyl-[acyl-carrier protein] <=> trans-Hex-2-enoyl-[acp] + H2O (R04954, EC 4.2.1.59). Catalysed by 3-hydroxyacyl-[acyl-carrier-protein] dehydratase: BG95_08360.
(8) trans-Hex-2-enoyl-[acp] <=> Hexanoyl-[acp]. Hexanoyl-[acp] + NAD+ <=> trans-Hex-2-enoyl-[acp] + NADH + H+ (R04955, EC 1.3.1.9). Catalysed by enoyl-[acyl-carrier protein] reductase II: BG95_08355.
(9) Hexanoyl-[acp] + Malonyl-[acyl-carrier protein] <=> 3-Oxooctanoyl-[acp]. Hexanoyl-[acp] + Malonyl-[acyl-carrier protein] <=> 3-Oxooctanoyl-[acp] + CO2 + Acyl-carrier protein (R04957, EC 2.3.1.179). Catalysed by 3-oxoacyl-[acyl-carrier-protein] synthase II: BG95_08365.
(10) 3-Oxooctanoyl-[acp] <=> (3R)-3-Hydroxyoctanoyl-[acyl-carrier protein]. (3R)-3-Hydroxyoctanoyl-[acyl-carrier protein] + NADP+ <=> 3-Oxooctanoyl-[acp] + NADPH + H+ (R04536, EC 1.1.1.100). Catalysed by 3-oxoacyl-[acyl-carrier protein] reductase: BG95_00730.
(11) (3R)-3-Hydroxyoctanoyl-[acyl-carrier protein] <=> trans-Oct-2-enoyl-[acp]. (3R)-3-Hydroxyoctanoyl-[acyl-carrier protein] <=> trans-Oct-2-enoyl-[acp] + H2O (R04537, EC 4.2.1.59). Catalysed by 3-hydroxyacyl-[acyl-carrier-protein] dehydratase: BG95_08360.
(12) trans-Oct-2-enoyl-[acp] <=> Octanoyl-[acp]. Octanoyl-[acp] + NAD+ <=> trans-Oct-2-enoyl-[acp] + NADH + H+ (R04958, EC 1.3.1.9). Catalysed by enoyl-[acyl-carrier protein] reductase II: BG95_08355.
(13) Octanoyl-[acp] + Malonyl-[acyl-carrier protein] <=> 3-Oxodecanoyl-[acp]. Octanoyl-[acp] + Malonyl-[acyl-carrier protein] <=> 3-Oxodecanoyl-[acp] + CO2 + Acyl-carrier protein (R04960, EC 2.3.1.179). Catalysed by 3-oxoacyl-[acyl-carrier-protein] synthase II: BG95_08365.
(14) 3-Oxodecanoyl-[acp] <=> (3R)-3-Hydroxydecanoyl-[acyl-carrier protein]. (3R)-3-Hydroxydecanoyl-[acyl-carrier protein] + NADP+ <=> 3-Oxodecanoyl-[acp] + NADPH (R04534, EC 1.1.1.100). Catalysed by 3-oxoacyl-[acyl-carrier protein] reductase: BG95_00730.
(15) (3R)-3-Hydroxydecanoyl-[acyl-carrier protein] <=> trans-Dec-2-enoyl-[acp]. (3R)-3-Hydroxydecanoyl-[acyl-carrier protein] <=> trans-Dec-2-enoyl-[acp] + H2O (R04535, EC 4.2.1.59). Catalysed by 3-hydroxyacyl-[acyl-carrier-protein] dehydratase: BG95_08360.
(16) trans-Dec-2-enoyl-[acp] <=> Decanoyl-[acp]. Decanoyl-[acp] + NAD+ <=> trans-Dec-2-enoyl-[acp] + NADH + H+ (R04961, EC 1.3.1.9). Catalysed by enoyl-[acyl-carrier protein] reductase II: BG95_08355.
(17) Decanoyl-[acp] + Malonyl-[acyl-carrier protein] <=> 3-Oxododecanoyl-[acp]. Decanoyl-[acp] + Malonyl-[acyl-carrier protein] <=> 3-Oxododecanoyl-[acp] + CO2 + Acyl-carrier protein (R04963, EC 2.3.1.179). Catalysed by 3-oxoacyl-[acyl-carrier-protein] synthase II: BG95_08365.
(18) 3-Oxododecanoyl-[acp] <=> (3R)-3-Hydroxydodecanoyl-[acyl-carrier protein]. (3R)-3-Hydroxydodecanoyl-[acyl-carrier protein] + NADP+ <=> 3-Oxododecanoyl-[acp] + NADPH + H+ (R04964, EC 1.1.1.100). Catalysed by 3-oxoacyl-[acyl-carrier protein] reductase: BG95_00730.
(19) (3R)-3-Hydroxydodecanoyl-[acyl-carrier protein] <=> trans-Dodec-2-enoyl-[acp]. (3R)-3-Hydroxydodecanoyl-[acyl-carrier protein] <=> trans-Dodec-2-enoyl-[acp] + H2O (R04965, EC 4.2.1.59). Catalysed by 3-hydroxyacyl-[acyl-carrier-protein] dehydratase: BG95_08360.
(20) trans-Dodec-2-enoyl-[acp] <=> Dodecanoyl-[acyl-carrier protein]. Dodecanoyl-[acyl-carrier protein] + NAD+ <=> trans-Dodec-2-enoyl-[acp] + NADH + H+ (R04724, EC 1.3.1.9). Catalysed by enoyl-[acyl-carrier protein] reductase II: BG95_08355.
(21) Dodecanoyl-[acyl-carrier protein] + Malonyl-[acyl-carrier protein] <=> 3-Oxotetradecanoyl-[acp]. Dodecanoyl-[acyl-carrier protein] + Malonyl-[acyl-carrier protein] <=> 3-Oxotetradecanoyl-[acp] + CO2 + Acyl-carrier protein (R04726, EC 2.3.1.179). Catalysed by 3-oxoacyl-[acyl-carrier-protein] synthase II: BG95_08365.
(22) 3-Oxotetradecanoyl-[acp] <=> (3R)-3-Hydroxytetradecanoyl-[acyl-carrier protein]. (3R)-3-Hydroxytetradecanoyl-[acyl-carrier protein] + NADP+ <=> 3-Oxotetradecanoyl-[acp] + NADPH + H+ (R04566, EC 1.1.1.100). Catalysed by 3-oxoacyl-[acyl-carrier protein] reductase: BG95_00730.
(23) (3R)-3-Hydroxytetradecanoyl-[acyl-carrier protein] <=> trans-Tetradec-2-enoyl-[acp]. (3R)-3-Hydroxytetradecanoyl-[acyl-carrier protein] <=> trans-Tetradec-2-enoyl-[acp] + H2O (R04568, EC 4.2.1.59). Catalysed by 3-hydroxyacyl-[acyl-carrier-protein] dehydratase: BG95_08360.
(24) trans-Tetradec-2-enoyl-[acp] <=> Tetradecanoyl-[acp]. Tetradecanoyl-[acp] + NAD+ <=> trans-Tetradec-2-enoyl-[acp] + NADH + H+ (R04966, EC 1.3.1.9). Catalysed by enoyl-[acyl-carrier protein] reductase II: BG95_08355.
(25) Tetradecanoyl-[acp] + Malonyl-[acyl-carrier protein] <=> 3-Oxohexadecanoyl-[acp]. Tetradecanoyl-[acp] + Malonyl-[acyl-carrier protein] <=> 3-Oxohexadecanoyl-[acp] + CO2 + Acyl-carrier protein (R04968, EC 2.3.1.179). Catalysed by 3-oxoacyl-[acyl-carrier-protein] synthase II: BG95_08365.
(26) 3-Oxohexadecanoyl-[acp] <=> (3R)-3-Hydroxypalmitoyl-[acyl-carrier protein]. (3R)-3-Hydroxypalmitoyl-[acyl-carrier protein] + NADP+ <=> 3-Oxohexadecanoyl-[acp] + NADPH + H+ (R04543, EC 1.1.1.100). Catalysed by 3-oxoacyl-[acyl-carrier protein] reductase: BG95_00730.
(27) (3R)-3-Hydroxypalmitoyl-[acyl-carrier protein] <=> trans-Hexadec-2-enoyl-[acp]. (3R)-3-Hydroxypalmitoyl-[acyl-carrier protein] <=> trans-Hexadec-2-enoyl-[acp] + H2O (R04544, EC 4.2.1.59). Catalysed by 3-hydroxyacyl-[acyl-carrier-protein] dehydratase: BG95_08360.
(28) trans-Hexadec-2-enoyl-[acp] <=> Hexadecanoyl-[acp]. Hexadecanoyl-[acp] + NAD+ <=> trans-Hexadec-2-enoyl-[acp] + NADH + H+ (R04969, EC 1.3.1.9). Catalysed by enoyl-[acyl-carrier protein] reductase II: BG95_08355.

Glycolysis (Embden-Meyerhof pathway), glucose => pyruvate (module M00001, complete in this genome):
(1) alpha-D-Glucose <=> alpha-D-Glucose 6-phosphate. ATP + alpha-D-Glucose <=> ADP + alpha-D-Glucose 6-phosphate (R01786, EC 2.7.1.2). Catalysed by glucokinase: BG95_06525.
(2) alpha-D-Glucose 6-phosphate <=> D-Fructose 6-phosphate (R13199, EC 5.3.1.9). Catalysed by glucose-6-phosphate isomerase: BG95_00770.
(3) D-Fructose 6-phosphate <=> D-Fructose 1,6-bisphosphate. ATP + D-Fructose 6-phosphate <=> ADP + D-Fructose 1,6-bisphosphate (R00756, EC 2.7.1.11). Catalysed by 6-phosphofructokinase 1: BG95_08680; 6-phosphofructokinase 2: BG95_00725; ATP-dependent phosphofructokinase / diphosphate-dependent phosphofructokinase: BG95_01050, BG95_05020.
(4) D-Fructose 1,6-bisphosphate <=> Glycerone phosphate + D-Glyceraldehyde 3-phosphate (R01068, EC 4.1.2.13). Catalysed by fructose-bisphosphate aldolase, class II: kbaY (BG95_07125).
(5) Glycerone phosphate <=> D-Glyceraldehyde 3-phosphate. D-Glyceraldehyde 3-phosphate <=> Glycerone phosphate (R01015, EC 5.3.1.1). Catalysed by triosephosphate isomerase (TIM): pgk (BG95_07090).
(6) D-Glyceraldehyde 3-phosphate <=> 3-Phospho-D-glyceroyl phosphate. D-Glyceraldehyde 3-phosphate + Orthophosphate + NAD+ <=> 3-Phospho-D-glyceroyl phosphate + NADH + H+ (R01061, EC 1.2.1.12). Catalysed by glyceraldehyde 3-phosphate dehydrogenase (phosphorylating): BG95_07095.
(7) 3-Phospho-D-glyceroyl phosphate <=> 3-Phospho-D-glycerate. ATP + 3-Phospho-D-glycerate <=> ADP + 3-Phospho-D-glyceroyl phosphate (R01512, EC 2.7.2.3). Catalysed by phosphoglycerate kinase: pgk.
(8) 3-Phospho-D-glycerate <=> 2-Phospho-D-glycerate. 2-Phospho-D-glycerate <=> 3-Phospho-D-glycerate (R01518, EC 5.4.2.12). Catalysed by 2,3-bisphosphoglycerate-independent phosphoglycerate mutase: BG95_07795.
(9) 2-Phospho-D-glycerate <=> Phosphoenolpyruvate. 2-Phospho-D-glycerate <=> Phosphoenolpyruvate + H2O (R00658, EC 4.2.1.11). Catalysed by enolase 1/2/3: eno (BG95_02005).
(10) Phosphoenolpyruvate <=> Pyruvate. ATP + Pyruvate <=> ADP + Phosphoenolpyruvate (R00200, EC 2.7.1.40). Catalysed by pyruvate kinase: BG95_05460.

Gluconeogenesis, oxaloacetate => fructose-6P (module M00003, complete in this genome):
(1) Oxaloacetate <=> Phosphoenolpyruvate. ATP + Oxaloacetate <=> ADP + Phosphoenolpyruvate + CO2 (R00341, EC 4.1.1.49). Catalysed by phosphoenolpyruvate carboxykinase (ATP): BG95_07010.
(2) Phosphoenolpyruvate <=> 2-Phospho-D-glycerate. Reaction R00658 (eno), as in step 9 of module M00001.
(3) 2-Phospho-D-glycerate <=> 3-Phospho-D-glycerate. Reaction R01518 (BG95_07795), as in step 8 of module M00001.
(4) 3-Phospho-D-glycerate <=> 3-Phospho-D-glyceroyl phosphate. Reaction R01512 (pgk), as in step 7 of module M00001.
(5) 3-Phospho-D-glyceroyl phosphate <=> D-Glyceraldehyde 3-phosphate. Reaction R01061 (BG95_07095), as in step 6 of module M00001.
(6) D-Glyceraldehyde 3-phosphate <=> Glycerone phosphate. Reaction R01015 (pgk), as in step 5 of module M00001.
(7) Glycerone phosphate + D-Glyceraldehyde 3-phosphate <=> D-Fructose 1,6-bisphosphate. Reaction R01068 (kbaY), as in step 4 of module M00001.
(8) D-Fructose 1,6-bisphosphate <=> D-Fructose 6-phosphate. D-Fructose 1,6-bisphosphate + H2O <=> D-Fructose 6-phosphate + Orthophosphate (R00762, EC 3.1.3.11). Catalysed by fructose-1,6-bisphosphatase II: BG95_05090.

NAD biosynthesis, aspartate => quinolinate => NAD (module M00115, complete in this genome):
(1) L-Aspartate <=> Iminoaspartate. L-Aspartate + NAD+ <=> Iminoaspartate + NADH + H+ (R07410, EC 1.4.1.21). Catalysed by aspartate dehydrogenase: BG95_08380. Alternatively: L-Aspartate + NADP+ <=> Iminoaspartate + NADPH + H+ (R07407, EC 1.4.1.21). Catalysed by aspartate dehydrogenase: BG95_08380.
(2) Iminoaspartate <=> Quinolinate. Quinolinate + 2 H2O + Orthophosphate <=> Iminoaspartate + Glycerone phosphate (R04292, EC 2.5.1.72). Catalysed by quinolinate synthase: BG95_08375.
(3) Quinolinate <=> Nicotinate D-ribonucleotide. Nicotinate D-ribonucleotide + Diphosphate + CO2 <=> Quinolinate + 5-Phospho-alpha-D-ribose 1-diphosphate (R03348, EC 2.4.2.19). Catalysed by nicotinate-nucleotide pyrophosphorylase (carboxylating): BG95_08370.
(4) Nicotinate D-ribonucleotide <=> Deamino-NAD+. ATP + Nicotinate D-ribonucleotide <=> Diphosphate + Deamino-NAD+ (R03005, EC 2.7.7.18). Catalysed by nicotinate-nucleotide adenylyltransferase: nadD (BG95_03265).
(5) Deamino-NAD+ <=> NAD+. ATP + Deamino-NAD+ + Ammonia <=> AMP + Diphosphate + NAD+ (R00189, EC 6.3.1.5). Catalysed by NAD+ synthase: BG95_01600. Alternatively: ATP + Deamino-NAD+ + L-Glutamine + H2O <=> AMP + Diphosphate + NAD+ + L-Glutamate (R00257, EC 6.3.5.1). Catalysed by NAD+ synthase (glutamine-hydrolysing): BG95_07770.

UDP-MurNAc biosynthesis, Fru-6P => UDP-MurNAc (module M00995, complete in this genome):
(1) D-Fructose 6-phosphate <=> D-Glucosamine 6-phosphate. L-Glutamine + D-Fructose 6-phosphate <=> L-Glutamate + D-Glucosamine 6-phosphate (R00768, EC 2.6.1.16). Catalysed by glutamine---fructose-6-phosphate transaminase (isomerizing): BG95_03115, BG95_04830.
(2) D-Glucosamine 6-phosphate <=> alpha-D-Glucosamine 1-phosphate. alpha-D-Glucosamine 1-phosphate <=> D-Glucosamine 6-phosphate (R02060, EC 5.4.2.10). Catalysed by phosphoglucosamine mutase: glmM (BG95_07935).
(3) alpha-D-Glucosamine 1-phosphate <=> N-Acetyl-alpha-D-glucosamine 1-phosphate. Acetyl-CoA + alpha-D-Glucosamine 1-phosphate <=> CoA + N-Acetyl-alpha-D-glucosamine 1-phosphate (R05332, EC 2.3.1.157). Catalysed by bifunctional UDP-N-acetylglucosamine pyrophosphorylase / glucosamine-1-phosphate N-acetyltransferase: glmU (BG95_01955).
(4) N-Acetyl-alpha-D-glucosamine 1-phosphate <=> UDP-N-acetyl-alpha-D-glucosamine. UTP + N-Acetyl-alpha-D-glucosamine 1-phosphate <=> Diphosphate + UDP-N-acetyl-alpha-D-glucosamine (R00416, EC 2.7.7.23). Catalysed by bifunctional UDP-N-acetylglucosamine pyrophosphorylase / glucosamine-1-phosphate N-acetyltransferase: glmU.
(5) UDP-N-acetyl-alpha-D-glucosamine <=> UDP-N-acetyl-3-(1-carboxyvinyl)-D-glucosamine. Phosphoenolpyruvate + UDP-N-acetyl-alpha-D-glucosamine <=> UDP-N-acetyl-3-(1-carboxyvinyl)-D-glucosamine + Orthophosphate (R00660, EC 2.5.1.7). Catalysed by UDP-N-acetylglucosamine 1-carboxyvinyltransferase: BG95_07190.
(6) UDP-N-acetyl-3-(1-carboxyvinyl)-D-glucosamine <=> UDP-N-acetylmuramate. UDP-N-acetylmuramate + NAD+ <=> UDP-N-acetyl-3-(1-carboxyvinyl)-D-glucosamine + NADH + H+ (R03191, EC 1.3.1.98). Catalysed by UDP-N-acetylmuramate dehydrogenase: BG95_08170. Alternatively: UDP-N-acetylmuramate + NADP+ <=> UDP-N-acetyl-3-(1-carboxyvinyl)-D-glucosamine + NADPH + H+ (R03192, EC 1.3.1.98). Catalysed by UDP-N-acetylmuramate dehydrogenase: BG95_08170.

Guanine ribonucleotide biosynthesis, IMP => GDP,GTP (module M00050, complete in this genome):
(1) IMP <=> Xanthosine 5'-phosphate. IMP + NAD+ + H2O <=> Xanthosine 5'-phosphate + NADH + H+ (R01130, EC 1.1.1.205). Catalysed by IMP dehydrogenase: BG95_08400.
(2) Xanthosine 5'-phosphate <=> GMP. ATP + Xanthosine 5'-phosphate + Ammonia <=> AMP + Diphosphate + GMP (R01230, EC 6.3.5.2). Catalysed by GMP synthase (glutamine-hydrolysing): guaA (BG95_04810). Alternatively: ATP + Xanthosine 5'-phosphate + L-Glutamine + H2O <=> AMP + Diphosphate + GMP + L-Glutamate (R01231, EC 6.3.5.2). Catalysed by GMP synthase (glutamine-hydrolysing): guaA.
(3) GMP <=> GDP. ATP + GMP <=> ADP + GDP (R00332, EC 2.7.4.8). Catalysed by guanylate kinase: BG95_01665.
(4) GDP <=> GTP. ATP + GDP <=> ADP + GTP (R00330, EC 2.7.4.6). Catalysed by nucleoside-diphosphate kinase: BG95_03305.

Pyrimidine ribonucleotide biosynthesis, UMP => UDP/UTP,CDP/CTP (module M00052, complete in this genome):
(1) UMP <=> UDP. ATP + UMP <=> ADP + UDP (R00158, EC 2.7.4.22). Catalysed by uridylate kinase: pyrH (BG95_03170).
(2) UDP <=> UTP. ATP + UDP <=> ADP + UTP (R00156, EC 2.7.4.6). Catalysed by nucleoside-diphosphate kinase: BG95_03305.
(3) UTP <=> CTP. ATP + UTP + Ammonia <=> ADP + Orthophosphate + CTP (R00571, EC 6.3.4.2). Catalysed by CTP synthase: pyrG (BG95_04510). Alternatively: ATP + UTP + L-Glutamine + H2O <=> ADP + Orthophosphate + CTP + L-Glutamate (R00573, EC 6.3.4.2). Catalysed by CTP synthase: pyrG.
(4) CTP <=> CDP. ATP + CDP <=> ADP + CTP (R00570, EC 2.7.4.6). Catalysed by nucleoside-diphosphate kinase: BG95_03305.

Pentose phosphate pathway, non-oxidative phase, fructose-6P => ribose-5P (module M00007, complete in this genome):
(1) D-Fructose 6-phosphate + D-Glyceraldehyde 3-phosphate <=> D-Erythrose 4-phosphate + D-Xylulose 5-phosphate (R01067, EC 2.2.1.1). Catalysed by transketolase: BG95_00210.
(2) D-Erythrose 4-phosphate + D-Fructose 6-phosphate <=> Sedoheptulose 7-phosphate + D-Glyceraldehyde 3-phosphate. Sedoheptulose 7-phosphate + D-Glyceraldehyde 3-phosphate <=> D-Erythrose 4-phosphate + D-Fructose 6-phosphate (R08575, EC 2.2.1.2). Catalysed by transaldolase: BG95_08795.
(3) Sedoheptulose 7-phosphate + D-Glyceraldehyde 3-phosphate <=> D-Ribose 5-phosphate + D-Xylulose 5-phosphate (R01641, EC 2.2.1.1). Catalysed by transketolase: BG95_00210.
(4) D-Xylulose 5-phosphate <=> D-Ribulose 5-phosphate. D-Ribulose 5-phosphate <=> D-Xylulose 5-phosphate (R01529, EC 5.1.3.1). Catalysed by ribulose-phosphate 3-epimerase: BG95_08150.
(5) D-Ribulose 5-phosphate <=> D-Ribose 5-phosphate. D-Ribose 5-phosphate <=> D-Ribulose 5-phosphate (R01056, EC 5.3.1.6). Catalysed by ribose 5-phosphate isomerase B: BG95_06715.

Coenzyme A biosynthesis, pantothenate => CoA (module M00120, complete in this genome):
(1) Pantothenate <=> D-4'-Phosphopantothenate. ATP + Pantothenate <=> ADP + D-4'-Phosphopantothenate (R03018, EC 2.7.1.33). Catalysed by type III pantothenate kinase: BG95_07580.
(2) D-4'-Phosphopantothenate <=> (R)-4'-Phosphopantothenoyl-L-cysteine. CTP + D-4'-Phosphopantothenate + L-Cysteine <=> CMP + Diphosphate + (R)-4'-Phosphopantothenoyl-L-cysteine (R04231, EC 6.3.2.5). Catalysed by phosphopantothenoylcysteine decarboxylase / phosphopantothenate---cysteine ligase: BG95_07300.
(3) (R)-4'-Phosphopantothenoyl-L-cysteine <=> Pantetheine 4'-phosphate. (R)-4'-Phosphopantothenoyl-L-cysteine <=> Pantetheine 4'-phosphate + CO2 (R03269, EC 4.1.1.36). Catalysed by phosphopantothenoylcysteine decarboxylase / phosphopantothenate---cysteine ligase: BG95_07300.
(4) Pantetheine 4'-phosphate <=> Dephospho-CoA. ATP + Pantetheine 4'-phosphate <=> Diphosphate + Dephospho-CoA (R03035, EC 2.7.7.3). Catalysed by pantetheine-phosphate adenylyltransferase: coaD (BG95_06055).
(5) Dephospho-CoA <=> CoA. ATP + Dephospho-CoA <=> ADP + CoA (R00130, EC 2.7.1.24). Catalysed by dephospho-CoA kinase: BG95_00780.

Adenine ribonucleotide biosynthesis, IMP => ADP,ATP (module M00049, complete in this genome):
(1) IMP <=> N6-(1,2-Dicarboxyethyl)-AMP. GTP + IMP + L-Aspartate <=> GDP + Orthophosphate + N6-(1,2-Dicarboxyethyl)-AMP (R01135, EC 6.3.4.4). Catalysed by adenylosuccinate synthase: BG95_02675.
(2) N6-(1,2-Dicarboxyethyl)-AMP <=> AMP. N6-(1,2-Dicarboxyethyl)-AMP <=> Fumarate + AMP (R01083, EC 4.3.2.2). Catalysed by adenylosuccinate lyase: BG95_07040.
(3) AMP <=> ADP. ATP + AMP <=> 2 ADP (R00127, EC 2.7.4.3). Catalysed by adenylate kinase: BG95_05620.
(4) ADP <=> ATP. ATP + NDP <=> ADP + Nucleoside triphosphate (R00331, EC 2.7.4.6). Catalysed by nucleoside-diphosphate kinase: BG95_03305.

C1-unit interconversion, prokaryotes (module M00140, complete in this genome):
(1) Tetrahydrofolate <=> 5,10-Methylenetetrahydrofolate. 5,10-Methylenetetrahydrofolate + Glycine + H2O <=> Tetrahydrofolate + L-Serine (R00945, EC 2.1.2.1). Catalysed by glycine hydroxymethyltransferase: glyA (BG95_04865).
(2) 5,10-Methylenetetrahydrofolate <=> 5,10-Methenyltetrahydrofolate. 5,10-Methylenetetrahydrofolate + NADP+ <=> 5,10-Methenyltetrahydrofolate + NADPH (R01220, EC 1.5.1.5). Catalysed by methylenetetrahydrofolate dehydrogenase (NADP+) / methenyltetrahydrofolate cyclohydrolase: BG95_01075.
(3) 5,10-Methenyltetrahydrofolate <=> 10-Formyltetrahydrofolate. 5,10-Methenyltetrahydrofolate + H2O <=> 10-Formyltetrahydrofolate + H+ (R01655, EC 3.5.4.9). Catalysed by methylenetetrahydrofolate dehydrogenase (NADP+) / methenyltetrahydrofolate cyclohydrolase: BG95_01075; methenyltetrahydrofolate cyclohydrolase: BG95_07955.
(4) 10-Formyltetrahydrofolate <=> Tetrahydrofolate. Tetrahydrofolate + Formate + ATP <=> ADP + Orthophosphate + 10-Formyltetrahydrofolate (R00943, EC 6.3.4.3). Catalysed by formate--tetrahydrofolate ligase: BG95_02650.

Histidine degradation, histidine => N-formiminoglutamate => glutamate (module M00045, complete in this genome):
(1) L-Histidine <=> Urocanate. L-Histidine <=> Urocanate + Ammonia (R01168, EC 4.3.1.3). Catalysed by histidine ammonia-lyase: BG95_00310.
(2) Urocanate <=> 4-Imidazolone-5-propanoate. 4-Imidazolone-5-propanoate <=> Urocanate + H2O (R02914, EC 4.2.1.49). Catalysed by urocanate hydratase: BG95_01015.
(3) 4-Imidazolone-5-propanoate <=> N-Formimino-L-glutamate. 4-Imidazolone-5-propanoate + H2O <=> N-Formimino-L-glutamate (R02288, EC 3.5.2.7). Catalysed by imidazolonepropionase: BG95_02175.
(4) N-Formimino-L-glutamate <=> N-Formyl-L-glutamate. Reaction R02286. No gene is listed for this step.
(5) N-Formyl-L-glutamate <=> L-Glutamate. Reaction R00525. No gene is listed for this step.
- Alternative to steps 4-5: N-Formimino-L-glutamate <=> L-Glutamate. 5-Formiminotetrahydrofolate + L-Glutamate <=> Tetrahydrofolate + N-Formimino-L-glutamate (R02287, EC 2.1.2.5). Catalysed by glutamate formiminotransferase / 5-formyltetrahydrofolate cyclo-ligase: BG95_06670.

Glycine cleavage system (module M00621, complete in this genome):
(1) Glycine + Lipoylprotein <=> [Protein]-S8-aminomethyldihydrolipoyllysine + CO2 (R03425, EC 1.4.4.2). Catalysed by glycine cleavage system P protein (glycine dehydrogenase) subunit 1: BG95_00980; glycine cleavage system P protein (glycine dehydrogenase) subunit 2: BG95_00985.
(2) [Protein]-S8-aminomethyldihydrolipoyllysine + Tetrahydrofolate <=> Dihydrolipoylprotein + 5,10-Methylenetetrahydrofolate + Ammonia (R04125, EC 2.1.2.10). Catalysed by glycine cleavage system T protein (aminomethyltransferase): BG95_00975.
(3) Dihydrolipoylprotein <=> Lipoylprotein. Dihydrolipoylprotein + NAD+ <=> Lipoylprotein + NADH + H+ (R03815, EC 1.8.1.4). Catalysed by dihydrolipoyl dehydrogenase: BG95_04310.
(4) From the substrate of step 2: Glycine + Tetrahydrofolate <=> Ammonia + 5,10-Methylenetetrahydrofolate. Glycine + Tetrahydrofolate + NAD+ <=> 5,10-Methylenetetrahydrofolate + Ammonia + CO2 + NADH + H+ (R01221, EC 1.4.1.27). Catalysed by glycine cleavage system P protein (glycine dehydrogenase) subunit 1: BG95_00980; glycine cleavage system P protein (glycine dehydrogenase) subunit 2: BG95_00985; dihydrolipoyl dehydrogenase: BG95_04310; glycine cleavage system T protein (aminomethyltransferase): BG95_00975; glycine cleavage system H protein: BG95_00125.

Pyruvate oxidation, pyruvate => acetyl-CoA (module M00307, complete in this genome):
(1) Pyruvate + Thiamin diphosphate => 2-(alpha-Hydroxyethyl)thiamine diphosphate. Reaction R00014. No gene is listed for this step.
(2) 2-(alpha-Hydroxyethyl)thiamine diphosphate + Enzyme N6-(lipoyl)lysine => [Dihydrolipoyllysine-residue acetyltransferase] S-acetyldihydrolipoyllysine + Thiamin diphosphate. Reaction R03270. No gene is listed for this step.
(3) [Dihydrolipoyllysine-residue acetyltransferase] S-acetyldihydrolipoyllysine => Acetyl-CoA + Enzyme N6-(dihydrolipoyl)lysine. Reaction R02569. No gene is listed for this step.
- Alternative to steps 1-3: Pyruvate <=> Acetyl-CoA. Pyruvate + CoA + NAD+ <=> Acetyl-CoA + CO2 + NADH + H+ (R00209, EC 1.2.1.104). Catalysed by dihydrolipoyl dehydrogenase: BG95_04310. Alternatively: 2 Reduced ferredoxin + Acetyl-CoA + CO2 + 2 H+ <=> 2 Oxidized ferredoxin + Pyruvate + CoA (R01196, EC 1.2.7.1, 1.2.7.11). Catalysed by pyruvate ferredoxin oxidoreductase alpha subunit: porA (BG95_02810); pyruvate ferredoxin oxidoreductase beta subunit: BG95_02815; pyruvate ferredoxin oxidoreductase delta subunit: BG95_02805; pyruvate ferredoxin oxidoreductase gamma subunit: BG95_02800; 2-oxoglutarate/2-oxoacid ferredoxin oxidoreductase subunit alpha: BG95_01020, BG95_01690; 2-oxoglutarate/2-oxoacid ferredoxin oxidoreductase subunit beta: BG95_00280, BG95_01685.
(4) Enzyme N6-(dihydrolipoyl)lysine <=> Enzyme N6-(lipoyl)lysine. Enzyme N6-(dihydrolipoyl)lysine + NAD+ <=> Enzyme N6-(lipoyl)lysine + NADH + H+ (R07618, EC 1.8.1.4). Catalysed by dihydrolipoyl dehydrogenase: BG95_04310.

Glycogen biosynthesis, glucose-1P => glycogen/starch (module M00854, complete in this genome):
(1) D-Glucose 1-phosphate <=> UDP-glucose. Reaction R00289. No gene is listed for this step.
(2) UDP-glucose <=> Amylose. Reaction R00292. No gene is listed for this step.
(3) From the substrate of step 1: D-Glucose 1-phosphate <=> ADP-glucose. ATP + D-Glucose 1-phosphate <=> Diphosphate + ADP-glucose (R00948, EC 2.7.7.27). Catalysed by glucose-1-phosphate adenylyltransferase: BG95_02325, BG95_02330.
(4) ADP-glucose <=> Amylose. ADP-glucose + Amylose <=> ADP + Amylose (R02421, EC 2.4.1.21). Catalysed by starch synthase: BG95_01570.
(5) Amylose <=> Starch (R02110, EC 2.4.1.18). Catalysed by 1,4-alpha-glucan branching enzyme: BG95_02795.

GDP-Man biosynthesis, Fru-6P => GDP-Man (module M01000, complete in this genome):
(1) D-Fructose 6-phosphate <=> D-Mannose 6-phosphate. D-Mannose 6-phosphate <=> D-Fructose 6-phosphate (R00772, EC 5.3.1.8). Catalysed by mannose-6-phosphate isomerase: BG95_08200.
(2) D-Mannose 6-phosphate <=> D-Mannose 1-phosphate (R01818, EC 5.4.2.8). Catalysed by phosphomannomutase: BG95_06340.
(3) D-Mannose 1-phosphate <=> GDP-mannose. GTP + D-Mannose 1-phosphate <=> Diphosphate + GDP-mannose (R00885, EC 2.7.7.13). Catalysed by mannose-1-phosphate guanylyltransferase: BG95_03870.

Cysteine biosynthesis, serine => cysteine (module M00021, complete in this genome):
(1) L-Serine <=> O-Acetyl-L-serine. L-Serine + Acetyl-CoA <=> O-Acetyl-L-serine + CoA (R00586, EC 2.3.1.30). Catalysed by serine O-acetyltransferase: BG95_06975.
(2) O-Acetyl-L-serine + Hydrogen sulfide <=> L-Cysteine. O-Acetyl-L-serine + Hydrogen sulfide <=> L-Cysteine + Acetate (R00897, EC 2.5.1.47). Catalysed by cysteine synthase: BG95_00080, BG95_06980.

Phosphate acetyltransferase-acetate kinase pathway, acetyl-CoA => acetate (module M00579, complete in this genome):
(1) Acetyl-CoA <=> Acetyl phosphate. Acetyl-CoA + Orthophosphate <=> CoA + Acetyl phosphate (R00230, EC 2.3.1.8). Catalysed by putative phosphotransacetylase: BG95_04445.
(2) Acetyl phosphate <=> Acetate. ATP + Acetate <=> ADP + Acetyl phosphate (R00315, EC 2.7.2.1). Catalysed by acetate kinase: BG95_07120.

Tetrahydrofolate biosynthesis, GTP => THF (module M00126, partly present):
(1) GTP <=> Formamidopyrimidine nucleoside triphosphate. GTP + H2O <=> Formamidopyrimidine nucleoside triphosphate (R00428, EC 3.5.4.16). Catalysed by GTP cyclohydrolase IB: BG95_06120.
(2) Formamidopyrimidine nucleoside triphosphate <=> 2,5-Diaminopyrimidine nucleoside triphosphate. Formamidopyrimidine nucleoside triphosphate + H2O <=> 2,5-Diaminopyrimidine nucleoside triphosphate + Formate (R05046, EC 3.5.4.16). Catalysed by GTP cyclohydrolase IB: BG95_06120.
(3) 2,5-Diaminopyrimidine nucleoside triphosphate <=> 2,5-Diamino-6-(5'-triphosphoryl-3',4'-trihydroxy-2'-oxopentyl)-amino-4-oxopyrimidine (R05048, EC 3.5.4.16). Catalysed by GTP cyclohydrolase IB: BG95_06120.
(4) 2,5-Diamino-6-(5'-triphosphoryl-3',4'-trihydroxy-2'-oxopentyl)-amino-4-oxopyrimidine <=> 7,8-Dihydroneopterin 3'-triphosphate. 7,8-Dihydroneopterin 3'-triphosphate + H2O <=> 2,5-Diamino-6-(5'-triphosphoryl-3',4'-trihydroxy-2'-oxopentyl)-amino-4-oxopyrimidine (R04639, EC 3.5.4.16). Catalysed by GTP cyclohydrolase IB: BG95_06120.
(5) 7,8-Dihydroneopterin 3'-triphosphate <=> Dihydroneopterin phosphate. Reaction R04638. No gene is listed for this step.
(6) Dihydroneopterin phosphate <=> 7,8-Dihydroneopterin. Reaction R04621. No gene is listed for this step.
- Alternative to steps 5-6: 7,8-Dihydroneopterin 3'-triphosphate <=> 7,8-Dihydroneopterin. 7,8-Dihydroneopterin 3'-triphosphate + 3 H2O <=> 7,8-Dihydroneopterin + 3 Orthophosphate (R04620, EC 3.1.3.1). Catalysed by alkaline phosphatase: BG95_00895.
(7) 7,8-Dihydroneopterin <=> 6-(Hydroxymethyl)-7,8-dihydropterin. 7,8-Dihydroneopterin <=> Glycolaldehyde + 6-(Hydroxymethyl)-7,8-dihydropterin (R03504, EC 4.1.2.25). Catalysed by dihydroneopterin aldolase / 2-amino-4-hydroxy-6-hydroxymethyldihydropteridine diphosphokinase: acpS (BG95_00860).
(8) 6-(Hydroxymethyl)-7,8-dihydropterin <=> 6-Hydroxymethyl-7,8-dihydropterin diphosphate. ATP + 6-(Hydroxymethyl)-7,8-dihydropterin <=> AMP + 6-Hydroxymethyl-7,8-dihydropterin diphosphate (R03503, EC 2.7.6.3). Catalysed by dihydroneopterin aldolase / 2-amino-4-hydroxy-6-hydroxymethyldihydropteridine diphosphokinase: acpS.
(9) From the product of step 7: 6-(Hydroxymethyl)-7,8-dihydropterin <=> Dihydropteroate. 6-(Hydroxymethyl)-7,8-dihydropterin + 4-Aminobenzoate <=> Dihydropteroate + H2O (R03066, EC 2.5.1.15). Catalysed by dihydropteroate synthase: BG95_05100.
(10) From the product of step 8: 6-Hydroxymethyl-7,8-dihydropterin diphosphate <=> Dihydropteroate. 6-Hydroxymethyl-7,8-dihydropterin diphosphate + 4-Aminobenzoate <=> Diphosphate + Dihydropteroate (R03067, EC 2.5.1.15). Catalysed by dihydropteroate synthase: BG95_05100.
(11) Dihydropteroate <=> Dihydrofolate. ATP + Dihydropteroate + L-Glutamate <=> ADP + Orthophosphate + Dihydrofolate (R02237, EC 6.3.2.12, 6.3.2.17). Catalysed by dihydrofolate synthase / folylpolyglutamate synthase: BG95_08455.
(12) Dihydrofolate <=> Tetrahydrofolate. Tetrahydrofolate + NAD+ <=> Dihydrofolate + NADH + H+ (R00936, EC 1.5.1.3). Catalysed by dihydrofolate reductase: BG95_03835. Alternatively: Tetrahydrofolate + NADP+ <=> Dihydrofolate + NADPH + H+ (R00939, EC 1.5.1.3). Catalysed by dihydrofolate reductase: BG95_03835.

De novo purine biosynthesis, PRPP + glutamine => IMP (module M00048, partly present):
(1) 5-Phospho-alpha-D-ribose 1-diphosphate + L-Glutamine <=> 5-Phosphoribosylamine. 5-Phosphoribosylamine + Diphosphate + L-Glutamate <=> L-Glutamine + 5-Phospho-alpha-D-ribose 1-diphosphate + H2O (R01072, EC 2.4.2.14). Catalysed by amidophosphoribosyltransferase: BG95_03345.
(2) 5-Phosphoribosylamine <=> 5'-Phosphoribosylglycinamide. ATP + 5-Phosphoribosylamine + Glycine <=> ADP + Orthophosphate + 5'-Phosphoribosylglycinamide (R04144, EC 6.3.4.13). Catalysed by phosphoribosylamine---glycine ligase: BG95_03330.
(3) 5'-Phosphoribosylglycinamide <=> 5'-Phosphoribosyl-N-formylglycinamide. 10-Formyltetrahydrofolate + 5'-Phosphoribosylglycinamide <=> Tetrahydrofolate + 5'-Phosphoribosyl-N-formylglycinamide (R04325, EC 2.1.2.2). Catalysed by phosphoribosylglycinamide formyltransferase 1: BG95_03340.
(4) 5'-Phosphoribosyl-N-formylglycinamide <=> 2-(Formamido)-N1-(5'-phosphoribosyl)acetamidine. ATP + 5'-Phosphoribosyl-N-formylglycinamide + L-Glutamine + H2O <=> ADP + Orthophosphate + 2-(Formamido)-N1-(5'-phosphoribosyl)acetamidine + L-Glutamate (R04463, EC 6.3.5.3). Catalysed by phosphoribosylformylglycinamidine synthase subunit PurS: BG95_06995; phosphoribosylformylglycinamidine synthase subunit PurQ / glutaminase: BG95_07000; phosphoribosylformylglycinamidine synthase subunit PurL: BG95_07005.
(5) 2-(Formamido)-N1-(5'-phosphoribosyl)acetamidine <=> Aminoimidazole ribotide. ATP + 2-(Formamido)-N1-(5'-phosphoribosyl)acetamidine <=> ADP + Orthophosphate + Aminoimidazole ribotide (R04208, EC 6.3.3.1). Catalysed by phosphoribosylformylglycinamidine cyclo-ligase: BG95_03325.
(6) Aminoimidazole ribotide <=> 5-Carboxyamino-1-(5-phospho-D-ribosyl)imidazole. Reaction R07404. No gene is listed for this step.
(7) 5-Carboxyamino-1-(5-phospho-D-ribosyl)imidazole <=> 1-(5-Phospho-D-ribosyl)-5-amino-4-imidazolecarboxylate (R07405, EC 5.4.99.18). Catalysed by 5-(carboxyamino)imidazole ribonucleotide mutase: BG95_06985.
(8) 1-(5-Phospho-D-ribosyl)-5-amino-4-imidazolecarboxylate <=> 1-(5'-Phosphoribosyl)-5-amino-4-(N-succinocarboxamide)-imidazole. ATP + 1-(5-Phospho-D-ribosyl)-5-amino-4-imidazolecarboxylate + L-Aspartate <=> ADP + Orthophosphate + 1-(5'-Phosphoribosyl)-5-amino-4-(N-succinocarboxamide)-imidazole (R04591, EC 6.3.2.6). Catalysed by phosphoribosylaminoimidazole-succinocarboxamide synthase: BG95_06990.
(9) 1-(5'-Phosphoribosyl)-5-amino-4-(N-succinocarboxamide)-imidazole <=> 1-(5'-Phosphoribosyl)-5-amino-4-imidazolecarboxamide. 1-(5'-Phosphoribosyl)-5-amino-4-(N-succinocarboxamide)-imidazole <=> Fumarate + 1-(5'-Phosphoribosyl)-5-amino-4-imidazolecarboxamide (R04559, EC 4.3.2.2). Catalysed by adenylosuccinate lyase: BG95_07040.
(10) 1-(5'-Phosphoribosyl)-5-amino-4-imidazolecarboxamide <=> 1-(5'-Phosphoribosyl)-5-formamido-4-imidazolecarboxamide. 10-Formyltetrahydrofolate + 1-(5'-Phosphoribosyl)-5-amino-4-imidazolecarboxamide <=> Tetrahydrofolate + 1-(5'-Phosphoribosyl)-5-formamido-4-imidazolecarboxamide (R04560, EC 2.1.2.3). Catalysed by phosphoribosylaminoimidazolecarboxamide formyltransferase / IMP cyclohydrolase: BG95_03335.
(11) 1-(5'-Phosphoribosyl)-5-formamido-4-imidazolecarboxamide <=> IMP. IMP + H2O <=> 1-(5'-Phosphoribosyl)-5-formamido-4-imidazolecarboxamide (R01127, EC 3.5.4.10). Catalysed by phosphoribosylaminoimidazolecarboxamide formyltransferase / IMP cyclohydrolase: BG95_03335.

Lysine biosynthesis, acetyl-DAP pathway, aspartate => lysine (module M00525, partly present):
(1) L-Aspartate <=> 4-Phospho-L-aspartate. ATP + L-Aspartate <=> ADP + 4-Phospho-L-aspartate (R00480, EC 2.7.2.4). Catalysed by aspartate kinase: BG95_00950.
(2) 4-Phospho-L-aspartate <=> L-Aspartate 4-semialdehyde. L-Aspartate 4-semialdehyde + Orthophosphate + NADP+ <=> 4-Phospho-L-aspartate + NADPH + H+ (R02291, EC 1.2.1.11). Catalysed by aspartate-semialdehyde dehydrogenase: BG95_00925.
